De Novo Triacylglycerol Biosynthesis TG(20:1(11Z)/20:3(5Z,8Z,11Z)/20:3(5Z,8Z,11Z)) (SMP0067619, PW068629)

Organism: Mus musculus
Category: Metabolic

Description:
A triglyceride (TG, triacylglycerol, TAG, or triacylglyceride) is an ester derived from glycerol and three fatty acids. Triglycerides are the main constituents of body fat in humans and other animals, as well as vegetable fat. They are also present in the blood to enable the bidirectional transference of adipose fat and blood glucose from the liver, and are a major component of human skin oils (Wikipedia). De novo biosynthesis of triglycerides is also known as the phosphatidic acid pathway, and it is mainly associated with the liver and adipose tissue. All membrane-localized enzymes are coloured dark green in the image. First, dihydroxyacetone phosphate (or glycerone phosphate) from glycolysis is used by the cytosolic enzyme glycerol-3-phosphate dehydrogenase [NAD(+)] to synthesize sn-glycerol 3-phosphate. Second, the mitochondrial outer membrane enzyme glycerol-3-phosphate acyltransferase esterifies an acyl-group to the sn-1 position of sn-glycerol 3-phosphate to form 1-acyl-sn-glycerol 3-phosphate (lysophosphatidic acid or LPA). The next three steps are localized to the endoplasmic reticulum membrane. The enzyme 1-acyl-sn-glycerol-3-phosphate acyltransferase converts LPA into phosphatidic acid (1,2-diacyl-sn-glycerol 3-phosphate) by esterifying an acyl-group to the sn-2 position of the glycerol backbone. Next, magnesium-dependent phosphatidate phosphatase catalyzes the conversion of phosphatidic acid into diacylglycerol. Last, the enzyme diacylglycerol O-acyltransferase synthesizes triacylglycerol from diacylglycerol and a fatty acyl-CoA.

Reactions:
1. NADH + Dihydroxyacetone phosphate + Hydrogen Ion => NAD + Glycerol 3-phosphate; enzyme: Glycerol-3-phosphate dehydrogenase [NAD(+)], cytoplasmic (Gpd1)
2. Gondoyl-CoA + Glycerol 3-phosphate => Coenzyme A + LPA(20:1(11Z)/0:0); enzyme: Glycerol-3-phosphate acyltransferase 1, mitochondrial (Gpam)
3. Transport: LPA(20:1(11Z)/0:0) [Mitochondrial Outer Membrane] => LPA(20:1(11Z)/0:0) [Endoplasmic Reticulum Membrane]
4. LPA(20:1(11Z)/0:0) + Meadoyl-CoA => Coenzyme A + PA(20:1(11Z)/20:3(5Z,8Z,11Z)); enzyme: 1-acyl-sn-glycerol-3-phosphate acyltransferase beta (Agpat2)
5. Water + PA(20:1(11Z)/20:3(5Z,8Z,11Z)) => DG(20:1(11Z)/20:3(5Z,8Z,11Z)/0:0) + Phosphate; enzyme: Phosphatidate phosphatase LPIN1 (Lpin1)
6. DG(20:1(11Z)/20:3(5Z,8Z,11Z)/0:0) + Meadoyl-CoA => Coenzyme A + TG(20:1(11Z)/20:3(5Z,8Z,11Z)/20:3(5Z,8Z,11Z)); enzyme: Diacylglycerol O-acyltransferase 1 (Dgat1)

Linked pathways:
Glycolysis via Dihydroxyacetone phosphate

Proteins:
Diacylglycerol O-acyltransferase 1 (Dgat1, Q9Z2A7); Glycerol-3-phosphate acyltransferase 1, mitochondrial (Gpam, Q61586); Phosphatidate phosphatase LPIN1 (Lpin1, Q91ZP3); 1-acyl-sn-glycerol-3-phosphate acyltransferase beta (Agpat2, Q8K3K7); Glycerol-3-phosphate dehydrogenase [NAD(+)], cytoplasmic (Gpd1, P13707)

Metabolites:
Coenzyme A; DG(20:1(11Z)/20:3(5Z,8Z,11Z)/0:0); Dihydroxyacetone phosphate; Glycerol 3-phosphate; Gondoyl-CoA; Hydrogen Ion; LPA(20:1(11Z)/0:0); Meadoyl-CoA; NAD; NADH; PA(20:1(11Z)/20:3(5Z,8Z,11Z)); Phosphate; TG(20:1(11Z)/20:3(5Z,8Z,11Z)/20:3(5Z,8Z,11Z)); Water